One subsystem of 28188.26 (emmamglass/PATHGENN), a genome-scale metabolic model of Capnocytophaga canimorsus: 6 reactions and 9 genes.
The model file names no subsystems; reactions are grouped by the subsystem or pathway that their identifiers have in BiGG, VMH, KEGG or MetaCyc, so a group may be only a fragment of its pathway.
Gene identifiers with a prefix, such as ccm:Ccan_06250, appear to be sequence matches in KEGG and can belong to other species.

1. ATP:carbamate phosphotransferase, EC 2.7.2.2
   Carbamate + ATP <=> ADP + Carbamoylphosphate  (cytosol)
   Genes: haxi:HAALTHF_04080n or ccm:Ccan_06250 or ccm:Ccan_04690

2. reduced ferredoxin:dinitrogen oxidoreductase (ATP-hydrolysing), EC 1.18.6.1
   N2 + 8 Reducedferredoxin + 16 H2O + 16 ATP <=> 8 Oxidizedferredoxin + H2 + 16 ADP + 16 Phosphate + 2 NH3 + 6 H+  (cytosol)
   Genes: mvn:Mevan_1152

3. Nitrite Reductase (Nad(P)H), EC 1.7.1.4
   2 H2O + 3 NADP + NH3 => 3 NADPH + 4 H+ + Nitrite  (cytosol)

4. ammonia:ferricytochrome-c oxidoreductase, EC 1.7.2.2
   2 H2O + NH3 + 6 Cytochrome c3+ <=> Nitrite + 7 H+ + 6 Cytochrome c2+  (cytosol)
   Genes: ccm:Ccan_18610 or adp:NCTC12871_01190 or ccm:Ccan_18600

5. Nitrite Reductase (No-Forming), EC 1.7.2.1
   H+ + Nitrite + Cytochrome c2+ <=> NO + H2O + Cytochrome c3+  (cytosol)
   Genes: beba:BWI17_21665 or jaj:EKL02_14025

6. Nitric-Oxide:Oxidized Azurin Oxidoreductase, EC 1.7.2.1
   Oxidized azurin + H2O + NO <=> Reduced azurin + H+ + Nitrite  (cytosol)
   Genes: beba:BWI17_21665 or jaj:EKL02_14025

Genes: haxi:HAALTHF_04080n, ccm:Ccan_06250, ccm:Ccan_04690, ccm:Ccan_18610, adp:NCTC12871_01190, ccm:Ccan_18600, beba:BWI17_21665, jaj:EKL02_14025, mvn:Mevan_1152

Subsystem: Nitrogen metabolism